2702.456 (emmamglass/bacterialvaginosis_interactions): Pantothenate and CoA biosynthesis
Organism: Gardnerella vaginalis
10 reactions and 6 genes.
The model file names no subsystems; reactions are grouped by the subsystem or pathway that their identifiers have in BiGG, VMH, KEGG or MetaCyc, so a group may be only a fragment of its pathway.
Gene identifiers with a prefix, such as gva:HMPREF0424_1063, appear to be sequence matches in KEGG and can belong to other species.

1. ATP:pantothenate 4'-phosphotransferase (rxn02128_c), EC 2.7.1.33, 2.7.1.34
   Pantetheine + ATP <=> Phosphopantetheine + ADP + H+  (cytosol)
   Genes: gva:HMPREF0424_1063

2. Pantetheine-Phosphate Adenylyltransferase (rxn32643_c), EC 2.7.7.3
   Phosphopantetheine + ATP => Dephospho-CoA + PPi  (cytosol)
   Genes: gva:HMPREF0424_0332

3. Dephospho-Coa Kinase (rxn33067_c), EC 2.7.1.24
   ATP + Dephospho-CoA => ADP + CoA + H+  (cytosol)
   Genes: gva:HMPREF0424_0605

4. ATP:pantothenate 4'-phosphotransferase (rxn03047_c), EC 2.7.1.33
   N-Pantothenoylcysteine + ATP <=> (R)-4'-Phosphopantothenoyl-L-cysteine + ADP + H+  (cytosol)
   Genes: gva:HMPREF0424_1063

5. Acetolactate Synthase (rxn33164_c), EC 2.2.1.6
   2 Pyruvate + H+ => ALCTT + CO2  (cytosol)
   Genes: gvg:HMPREF0421_20896

6. CoA:apo-[acyl-carrier-protein] pantetheinephosphotransferase (rxn06023_c), EC 2.7.8.-, 2.7.8.7
   apo-ACP + CoA <=> Adenosine 3-5-bisphosphate + ACP  (cytosol)
   Genes: gva:HMPREF0424_1194

7. (R)-pantetheine amidohydrolase (rxn02130_c), EC 3.5.1.92
   H2O + Pantetheine <=> Cysteamine + PAN  (cytosol)

8. ATP:pantothenate 4'-phosphotransferase (rxn12510_c), EC 2.7.1.33
   PAN + ATP <=> 4-phosphopantothenate + ADP + H+  (cytosol)
   Genes: gva:HMPREF0424_1063

9. Pantothenate amidohydrolase (rxn01792_c), EC 3.5.1.22
   H2O + PAN <=> beta-Alanine + Pantoate  (cytosol)

10. (R)-Pantoate:NADP+ 2-oxidoreductase (rxn37906_c), EC 1.1.1.169
   Pantoate + NADP <=> 2-Dehydropantoate + NADPH + H+  (cytosol)
   Genes: gva:HMPREF0424_1333

Genes: gva:HMPREF0424_0332, gva:HMPREF0424_1063, gvg:HMPREF0421_20896, gva:HMPREF0424_0605, gva:HMPREF0424_1194, gva:HMPREF0424_1333